Inorganic Sulfur Assimilation in Escherichia coli K-12
Subsystem of Escherichia coli K12 SEED model (ModelSEED/ProjectNotebooks), a genome-scale metabolic model of Escherichia coli K-12. It holds 6 reactions and 8 genes.

1. ATP:sulfate adenylyltransferase (rxn00379), EC 2.7.7.4
   ATP + Sulfate + H+ <-> PPi + APS  (cytosol)
   Genes: peg.2707 and peg.2708

2. ATP:adenylylsulfate 3'-phosphotransferase (rxn00361), EC 2.7.1.25
   ATP + APS <-> ADP + 3-phosphoadenylylsulfate  (cytosol)
   Genes: peg.2706

3. adenosine 3',5'-bisphosphate,sulfite:oxidized-thioredoxin oxidoreductase (rxn05239), EC 1.8.4.8
   3-phosphoadenylylsulfate + trdrd -> Adenosine 3-5-bisphosphate + Sulfite + trdox  (cytosol)
   Genes: peg.2718

4. Adenosine 3',5'-bisphosphate 3'(2')-phosphohydrolase (rxn00137), EC 3.1.3.7
   H2O + Adenosine 3-5-bisphosphate -> Phosphate + AMP + H+  (cytosol)
   Genes: peg.4124

5. hydrogen-sulfide:NADP+ oxidoreductase (rxn00623), EC 1.8.1.2
   3 NADPH + 4 H+ + Sulfite -> 3 H2O + 3 NADP + H2S  (cytosol)
   Genes: peg.2719 and peg.2720

6. Ferredoxin:NADP+ oxidoreductase (rxn05937), EC 1.18.1.2
   NADP + H+ + Reducedferredoxin <-> NADPH + Oxidizedferredoxin  (cytosol)
   Genes: peg.3843

Genes: peg.2718, peg.2707, peg.2708, peg.3843, peg.4124, peg.2706, peg.2719, peg.2720